One subsystem of blankName (QuantitativeBiology/ai-hackathon-humangem), a genome-scale metabolic model of Homo sapiens: 9 reactions and 18 genes.

1. 2-Hydroxyglutarate:(acceptor) 2-oxidoreductase, EC 1.1.99.2
   AKG + FADH2 -> 2-hydroxyglutarate + FAD  (cytosol)
   Genes: L2HGDH

2. MAR00719, EC 1.1.1.95
   AKG + H+ + NADH -> 2-hydroxyglutarate + NAD+  (cytosol)
   Genes: PHGDH

3. Acetoacetate:CoA ligase (AMP-forming), EC 6.2.1.16
   acetoacetate + ATP + CoA -> acetoacetyl-CoA + AMP + PPi  (cytosol)
   Genes: AACS
   Evidence: PMID 4073493

4. acetyl-CoA:acetyl-CoA C-acetyltransferase, EC 2.3.1.9
   acetoacetyl-CoA + CoA <-> 2 acetyl-CoA  (cytosol)
   Genes: ACAT2
   Evidence: PMID 10064897, 10806397, 1121274, 11330060, 15733928, 1679347, 16927236, 17236799, 1735445, 1979337, 3194209, 6131897, 6378901, 7911016, 8241273

5. butanoyl-CoA:electron-transfer flavoprotein 2,3-oxidoreductase, EC 1.3.99.3
   butyryl-CoA + FAD -> crotonyl-CoA + FADH2  (mitochondria)
   Genes: ACADM or ACADS or ACAD8 or ACAD9 or ACADSB or ACAD11
   Evidence: PMID 13295225, 3597357

6. (3R)-3-hydroxybutanoyl-CoA hydro-lyase, EC 4.2.1.55
   (R)-3-hydroxybutanoyl-CoA <-> crotonyl-CoA + H2O  (mitochondria)
   Genes: ECHDC2

7. (R)-3-Hydroxybutanoate:NAD+ oxidoreductase, EC 1.1.1.30
   (R)-3-hydroxybutanoate + NAD+ <-> acetoacetate + H+ + NADH  (mitochondria)
   Genes: BDH1 or BDH2
   Evidence: PMID 1639787, 3355176, 3705199, 475768, 719045, 7686368, 8608144, 8679568

8. acetyl-CoA:acetoacetyl-CoA C-acetyltransferase (thioester-hydrolysing, carboxymethyl-forming), EC 2.3.3.10
   acetoacetyl-CoA + acetyl-CoA + H2O -> CoA + H+ + HMG-CoA  (peroxisome)
   Genes: HMGCS1
   Evidence: PMID 11087424, 11108725, 1358203, 7893153

9. 2-hydroxybutyrate:NAD+ oxidoreductase, EC 1.1.1.27
   2-hydroxybutyrate + NAD+ <-> 2-oxobutyrate + H+ + NADH  (cytosol)
   Genes: LDHB or LDHC or LDHAL6A or LDHAL6B

Genes: L2HGDH, PHGDH, ACAT2, AACS, ACADM, ACADS, ACAD8, ACAD9, ACADSB, ACAD11, BDH1, BDH2, HMGCS1, LDHB, LDHC, LDHAL6A, LDHAL6B, ECHDC2

Subsystem: Butanoate metabolism